Threonine and Lysine Metabolism in an organism or community that the file does not name
Subsystem of SRR9274770.asm1 (Gibbons-Lab/2021_microbiome_course_data), a genome-scale metabolic model of an organism or community that the file does not name. It holds 17 reactions and 22 genes.
The model file names no subsystems; reactions are grouped by the subsystem or pathway that their identifiers have in BiGG, VMH, KEGG or MetaCyc, so a group may be only a fragment of its pathway.

1. Aminopropanol dehydrogenase reversible (APPLDHr), EC 1.1.1.75, 2.3.1.37
   Aminoacetone + H+ + Nicotinamide adenine dinucleotide - reduced <-> 1-Aminopropan-2-ol + Nicotinamide adenine dinucleotide  (cytosol)

2. Aspartate kinase (ASPK), EC 2.7.2.4
   L-Aspartate + ATP <-> 4-Phospho-L-aspartate + ADP  (cytosol)
   Genes: k79_204_19 or k79_260_4 or k79_91_13

3. Aspartate-semialdehyde dehydrogenase (ASAD), EC 1.2.1.11
   L-Aspartate 4-semialdehyde + Nicotinamide adenine dinucleotide phosphate + Phosphate <-> 4-Phospho-L-aspartate + H+ + Nicotinamide adenine dinucleotide phosphate - reduced  (cytosol)
   Genes: k79_101_122

4. L-allo-threonine dehydrogenase (ATHRDHr), EC 1.1.1.381
   L-Allo-threonine + Nicotinamide adenine dinucleotide phosphate <-> L-2-Amino-3-oxobutanoate + H+ + Nicotinamide adenine dinucleotide phosphate - reduced  (cytosol)
   Genes: k79_177_1

5. Homoserine dehydrogenase (NADPH) (HSDy), EC 1.1.1.3
   L-Homoserine + Nicotinamide adenine dinucleotide phosphate <-> L-Aspartate 4-semialdehyde + H+ + Nicotinamide adenine dinucleotide phosphate - reduced  (cytosol)
   Genes: k79_204_19

6. Dihydrodipicolinate synthase (DHDPS)
   L-Aspartate 4-semialdehyde + Pyruvate -> 2,3-Dihydrodipicolinate + 2 H2O + H+  (cytosol)
   Genes: k79_284_32

7. Dihydrodipicolinate reductase (NADPH) (DHDPRy), EC 1.3.1.26
   2,3-Dihydrodipicolinate + H+ + Nicotinamide adenine dinucleotide phosphate - reduced -> Nicotinamide adenine dinucleotide phosphate + 2,3,4,5-Tetrahydrodipicolinate  (cytosol)
   Genes: k79_39_112

8. Tetrahydrodipicolinate succinylase (THDPS), EC 2.3.1.117
   H2O + Succinyl-CoA + 2,3,4,5-Tetrahydrodipicolinate -> Coenzyme A + N-Succinyl-2-L-amino-6-oxoheptanedioate  (cytosol)
   Genes: k79_177_54

9. Succinyldiaminopimelate transaminase (SDPTA), EC 2.6.1.17
   2-Oxoglutarate + N-Succinyl-LL-2,6-diaminoheptanedioate <-> L-Glutamate + N-Succinyl-2-L-amino-6-oxoheptanedioate  (cytosol)
   Genes: k79_177_8 or k79_39_73 or k79_41_12 or k79_46_19 or k79_92_31

10. Phospho-L-threonine phosphatase (periplasmic) (PTHRpp), EC 3.1.3
   H2O + L-Threonine O-3-phosphate -> Phosphate + L-Threonine  (periplasm)
   Genes: k79_46_32

11. Succinyl-diaminopimelate desuccinylase (SDPDS), EC 3.5.1.18
   H2O + N-Succinyl-LL-2,6-diaminoheptanedioate -> LL-2,6-Diaminoheptanedioate + Succinate  (cytosol)
   Genes: k79_35_102

12. Diaminopimelate epimerase (DAPE), EC 5.1.1.7
   LL-2,6-Diaminoheptanedioate <-> Meso-2,6-Diaminoheptanedioate  (cytosol)
   Genes: k79_168_22

13. Diaminopimelate decarboxylase (DAPDC), EC 4.1.1.20
   Meso-2,6-Diaminoheptanedioate + H+ -> CO2 + L-Lysine  (cytosol)
   Genes: k79_260_3

14. Lysine decarboxylase (LYSDC), EC 4.1.1.18
   H+ + L-Lysine -> 1,5-Diaminopentane + CO2  (cytosol)
   Genes: k79_242_4

15. L-allo-Threonine Aldolase (THRA2)
   L-Allo-threonine -> Acetaldehyde + Glycine  (cytosol)
   Genes: k79_193_18 or k79_251_62

16. Threonine synthase (THRS), EC 4.2.3.1
   H2O + O-Phospho-L-homoserine -> Phosphate + L-Threonine  (cytosol)
   Genes: k79_204_17

17. Threonine aldolase (THRA), EC 4.1.2.48, 4.1.2.5
   L-Threonine -> Acetaldehyde + Glycine  (cytosol)
   Genes: k79_193_18 or k79_251_62 or k79_277_87